iAM957_Single-cell_model (extrevaro/CYANICA): Transport, Outer Membrane
Organism: an organism or community that the file does not name
3 reactions.

reaction | equation | compartment | EC | gene rule | PMID
Vegetative_ARBTNtonex: aerobactin transport via ton system (extracellular) | H+ [periplasm] + arbtn-fe3 [extracellular space] => H+ [cytosol] + arbtn-fe3 [periplasm] | several | - | - | -
Vegetative_ARBTNtex: aerobactin secretion (to extracellular) | H+ [periplasm] + Aerobactin minus Fe3 [periplasm] => H+ [cytosol] + Aerobactin minus Fe3 [extracellular space] | several | - | - | -
Vegetative_MALTtexi: maltoseMaltotriose transport via diffusion (extracellular to periplasm) irreversible | Maltose C12H22O11 [extracellular space] => Maltose C12H22O11 [periplasm] | several | - | - | -